Aromatic Compound degradation in an organism or community that the file does not name
Subsystem of 1334 (emmaatlls/git_repository_emma), a genome-scale metabolic model of an organism or community that the file does not name. It holds 4 reactions and 1 gene.
The model file names no subsystems; reactions are grouped by the subsystem or pathway that their identifiers have in BiGG, VMH, KEGG or MetaCyc, so a group may be only a fragment of its pathway.

reaction | equation | compartment | EC | gene rule | PMID
BCOALIG: Benzoate CoA ligase | ATP + Benzoate + Coenzyme A + 4 H+ -> AMP + Benzoyl-CoA + Diphosphate | cytosol | 6.2.1.25 | BIPGIN_04676 | -
BSCT: Benzoylsuccinyl-CoA thiolase | Coenzyme A + 4 H+ + O-Succinylbenzoyl-CoA <-> Benzoyl-CoA + Succinyl-CoA | cytosol | - | - | -
SUCBZT2: Succinyl:4-hydroxybenzoate CoA transferase | 4-Hydroxybenzoate + Succinyl-CoA <-> 4 hydroxybenoyl CoA + Succinate | cytosol | - | - | -
BCOALIG2: 4-hydroxybenzoate--coenzyme A ligase | 4-Hydroxybenzoate + ATP + Coenzyme A -> 4 hydroxybenoyl CoA + AMP + Diphosphate | cytosol | 6.2.1.27 | BIPGIN_04676 | -